# Metabolic pathways - Burkholderia gladioli ATCC 10248 (part 1 of 10)
KEGG pathway bgo01100
Organism: Burkholderia gladioli ATCC 10248 (Prokaryotes > Bacteria > Betaproteobacteria > Burkholderia)
Genes are placed on KEGG's reference pathway by orthology. The organism may not use every step.
Class: Pathway map

Fatty acid biosynthesis, elongation (module M00083, complete in this genome)
1) Acetyl-[acyl-carrier protein] + Malonyl-[acyl-carrier protein] <=> Acetoacetyl-[acp]. Acetyl-[acyl-carrier protein] + Malonyl-[acyl-carrier protein] <=> Acetoacetyl-[acp] + CO2 + Acyl-carrier protein (R04355, EC 2.3.1.179). Catalysed by 3-oxoacyl-[acyl-carrier-protein] synthase II: fabF (BM43_2425).
2) Acetoacetyl-[acp] <=> (3R)-3-Hydroxybutanoyl-[acyl-carrier protein]. (3R)-3-Hydroxybutanoyl-[acyl-carrier protein] + NADP+ <=> Acetoacetyl-[acp] + NADPH + H+ (R04533, EC 1.1.1.100). Catalysed by 3-oxoacyl-[acyl-carrier protein] reductase: BM43_1164, fabG (BM43_2423), BM43_2904, BM43_3784, BM43_3933, BM43_4019, BM43_429, BM43_5189, BM43_615, BM43_6336, BM43_7219.
3) (3R)-3-Hydroxybutanoyl-[acyl-carrier protein] <=> But-2-enoyl-[acyl-carrier protein]. (3R)-3-Hydroxybutanoyl-[acyl-carrier protein] <=> But-2-enoyl-[acyl-carrier protein] + H2O (R04428, EC 4.2.1.59). Catalysed by 3-hydroxyacyl-[acyl-carrier-protein] dehydratase: fabZ (BM43_3843).
4) But-2-enoyl-[acyl-carrier protein] <=> Butyryl-[acp]. Butyryl-[acp] + NAD+ <=> But-2-enoyl-[acyl-carrier protein] + NADH + H+ (R04429, EC 1.3.1.9). Catalysed by enoyl-[acyl-carrier protein] reductase / trans-2-enoyl-CoA reductase (NAD+): BM43_6471.
5) Butyryl-[acp] + Malonyl-[acyl-carrier protein] <=> 3-Oxohexanoyl-[acp]. Butyryl-[acp] + Malonyl-[acyl-carrier protein] <=> 3-Oxohexanoyl-[acp] + CO2 + Acyl-carrier protein (R04952, EC 2.3.1.179). Catalysed by 3-oxoacyl-[acyl-carrier-protein] synthase II: fabF.
6) 3-Oxohexanoyl-[acp] <=> (3R)-3-Hydroxyhexanoyl-[acyl-carrier protein]. (3R)-3-Hydroxyhexanoyl-[acyl-carrier protein] + NADP+ <=> 3-Oxohexanoyl-[acp] + NADPH + H+ (R04953, EC 1.1.1.100). Catalysed by 3-oxoacyl-[acyl-carrier protein] reductase: BM43_1164, fabG, BM43_2904, BM43_3784, BM43_3933, BM43_4019, BM43_429, BM43_5189, BM43_615, BM43_6336, BM43_7219.
7) (3R)-3-Hydroxyhexanoyl-[acyl-carrier protein] <=> trans-Hex-2-enoyl-[acp]. (3R)-3-Hydroxyhexanoyl-[acyl-carrier protein] <=> trans-Hex-2-enoyl-[acp] + H2O (R04954, EC 4.2.1.59). Catalysed by 3-hydroxyacyl-[acyl-carrier-protein] dehydratase: fabZ.
8) trans-Hex-2-enoyl-[acp] <=> Hexanoyl-[acp]. Hexanoyl-[acp] + NAD+ <=> trans-Hex-2-enoyl-[acp] + NADH + H+ (R04955, EC 1.3.1.9). Catalysed by enoyl-[acyl-carrier protein] reductase / trans-2-enoyl-CoA reductase (NAD+): BM43_6471.
9) Hexanoyl-[acp] + Malonyl-[acyl-carrier protein] <=> 3-Oxooctanoyl-[acp]. Hexanoyl-[acp] + Malonyl-[acyl-carrier protein] <=> 3-Oxooctanoyl-[acp] + CO2 + Acyl-carrier protein (R04957, EC 2.3.1.179). Catalysed by 3-oxoacyl-[acyl-carrier-protein] synthase II: fabF.
10) 3-Oxooctanoyl-[acp] <=> (3R)-3-Hydroxyoctanoyl-[acyl-carrier protein]. (3R)-3-Hydroxyoctanoyl-[acyl-carrier protein] + NADP+ <=> 3-Oxooctanoyl-[acp] + NADPH + H+ (R04536, EC 1.1.1.100). Catalysed by 3-oxoacyl-[acyl-carrier protein] reductase: BM43_1164, fabG, BM43_2904, BM43_3784, BM43_3933, BM43_4019, BM43_429, BM43_5189, BM43_615, BM43_6336, BM43_7219.
11) (3R)-3-Hydroxyoctanoyl-[acyl-carrier protein] <=> trans-Oct-2-enoyl-[acp]. (3R)-3-Hydroxyoctanoyl-[acyl-carrier protein] <=> trans-Oct-2-enoyl-[acp] + H2O (R04537, EC 4.2.1.59). Catalysed by 3-hydroxyacyl-[acyl-carrier-protein] dehydratase: fabZ.
12) trans-Oct-2-enoyl-[acp] <=> Octanoyl-[acp]. Octanoyl-[acp] + NAD+ <=> trans-Oct-2-enoyl-[acp] + NADH + H+ (R04958, EC 1.3.1.9). Catalysed by enoyl-[acyl-carrier protein] reductase / trans-2-enoyl-CoA reductase (NAD+): BM43_6471.
13) Octanoyl-[acp] + Malonyl-[acyl-carrier protein] <=> 3-Oxodecanoyl-[acp]. Octanoyl-[acp] + Malonyl-[acyl-carrier protein] <=> 3-Oxodecanoyl-[acp] + CO2 + Acyl-carrier protein (R04960, EC 2.3.1.179). Catalysed by 3-oxoacyl-[acyl-carrier-protein] synthase II: fabF.
14) 3-Oxodecanoyl-[acp] <=> (3R)-3-Hydroxydecanoyl-[acyl-carrier protein]. (3R)-3-Hydroxydecanoyl-[acyl-carrier protein] + NADP+ <=> 3-Oxodecanoyl-[acp] + NADPH (R04534, EC 1.1.1.100). Catalysed by 3-oxoacyl-[acyl-carrier protein] reductase: BM43_1164, fabG, BM43_2904, BM43_3784, BM43_3933, BM43_4019, BM43_429, BM43_5189, BM43_615, BM43_6336, BM43_7219.
15) (3R)-3-Hydroxydecanoyl-[acyl-carrier protein] <=> trans-Dec-2-enoyl-[acp]. (3R)-3-Hydroxydecanoyl-[acyl-carrier protein] <=> trans-Dec-2-enoyl-[acp] + H2O (R04535, EC 4.2.1.59). Catalysed by 3-hydroxyacyl-[acyl-carrier-protein] dehydratase: fabZ.
16) trans-Dec-2-enoyl-[acp] <=> Decanoyl-[acp]. Decanoyl-[acp] + NAD+ <=> trans-Dec-2-enoyl-[acp] + NADH + H+ (R04961, EC 1.3.1.9). Catalysed by enoyl-[acyl-carrier protein] reductase / trans-2-enoyl-CoA reductase (NAD+): BM43_6471.
17) Decanoyl-[acp] + Malonyl-[acyl-carrier protein] <=> 3-Oxododecanoyl-[acp]. Decanoyl-[acp] + Malonyl-[acyl-carrier protein] <=> 3-Oxododecanoyl-[acp] + CO2 + Acyl-carrier protein (R04963, EC 2.3.1.179). Catalysed by 3-oxoacyl-[acyl-carrier-protein] synthase II: fabF.
18) 3-Oxododecanoyl-[acp] <=> (3R)-3-Hydroxydodecanoyl-[acyl-carrier protein]. (3R)-3-Hydroxydodecanoyl-[acyl-carrier protein] + NADP+ <=> 3-Oxododecanoyl-[acp] + NADPH + H+ (R04964, EC 1.1.1.100). Catalysed by 3-oxoacyl-[acyl-carrier protein] reductase: BM43_1164, fabG, BM43_2904, BM43_3784, BM43_3933, BM43_4019, BM43_429, BM43_5189, BM43_615, BM43_6336, BM43_7219.
19) (3R)-3-Hydroxydodecanoyl-[acyl-carrier protein] <=> trans-Dodec-2-enoyl-[acp]. (3R)-3-Hydroxydodecanoyl-[acyl-carrier protein] <=> trans-Dodec-2-enoyl-[acp] + H2O (R04965, EC 4.2.1.59). Catalysed by 3-hydroxyacyl-[acyl-carrier-protein] dehydratase: fabZ.
20) trans-Dodec-2-enoyl-[acp] <=> Dodecanoyl-[acyl-carrier protein]. Dodecanoyl-[acyl-carrier protein] + NAD+ <=> trans-Dodec-2-enoyl-[acp] + NADH + H+ (R04724, EC 1.3.1.9). Catalysed by enoyl-[acyl-carrier protein] reductase / trans-2-enoyl-CoA reductase (NAD+): BM43_6471.
21) Dodecanoyl-[acyl-carrier protein] + Malonyl-[acyl-carrier protein] <=> 3-Oxotetradecanoyl-[acp]. Dodecanoyl-[acyl-carrier protein] + Malonyl-[acyl-carrier protein] <=> 3-Oxotetradecanoyl-[acp] + CO2 + Acyl-carrier protein (R04726, EC 2.3.1.179). Catalysed by 3-oxoacyl-[acyl-carrier-protein] synthase II: fabF.
22) 3-Oxotetradecanoyl-[acp] <=> (3R)-3-Hydroxytetradecanoyl-[acyl-carrier protein]. (3R)-3-Hydroxytetradecanoyl-[acyl-carrier protein] + NADP+ <=> 3-Oxotetradecanoyl-[acp] + NADPH + H+ (R04566, EC 1.1.1.100). Catalysed by 3-oxoacyl-[acyl-carrier protein] reductase: BM43_1164, fabG, BM43_2904, BM43_3784, BM43_3933, BM43_4019, BM43_429, BM43_5189, BM43_615, BM43_6336, BM43_7219.
23) (3R)-3-Hydroxytetradecanoyl-[acyl-carrier protein] <=> trans-Tetradec-2-enoyl-[acp]. (3R)-3-Hydroxytetradecanoyl-[acyl-carrier protein] <=> trans-Tetradec-2-enoyl-[acp] + H2O (R04568, EC 4.2.1.59). Catalysed by 3-hydroxyacyl-[acyl-carrier-protein] dehydratase: fabZ.
24) trans-Tetradec-2-enoyl-[acp] <=> Tetradecanoyl-[acp]. Tetradecanoyl-[acp] + NAD+ <=> trans-Tetradec-2-enoyl-[acp] + NADH + H+ (R04966, EC 1.3.1.9). Catalysed by enoyl-[acyl-carrier protein] reductase / trans-2-enoyl-CoA reductase (NAD+): BM43_6471.
25) Tetradecanoyl-[acp] + Malonyl-[acyl-carrier protein] <=> 3-Oxohexadecanoyl-[acp]. Tetradecanoyl-[acp] + Malonyl-[acyl-carrier protein] <=> 3-Oxohexadecanoyl-[acp] + CO2 + Acyl-carrier protein (R04968, EC 2.3.1.179). Catalysed by 3-oxoacyl-[acyl-carrier-protein] synthase II: fabF.
26) 3-Oxohexadecanoyl-[acp] <=> (3R)-3-Hydroxypalmitoyl-[acyl-carrier protein]. (3R)-3-Hydroxypalmitoyl-[acyl-carrier protein] + NADP+ <=> 3-Oxohexadecanoyl-[acp] + NADPH + H+ (R04543, EC 1.1.1.100). Catalysed by 3-oxoacyl-[acyl-carrier protein] reductase: BM43_1164, fabG, BM43_2904, BM43_3784, BM43_3933, BM43_4019, BM43_429, BM43_5189, BM43_615, BM43_6336, BM43_7219.
27) (3R)-3-Hydroxypalmitoyl-[acyl-carrier protein] <=> trans-Hexadec-2-enoyl-[acp]. (3R)-3-Hydroxypalmitoyl-[acyl-carrier protein] <=> trans-Hexadec-2-enoyl-[acp] + H2O (R04544, EC 4.2.1.59). Catalysed by 3-hydroxyacyl-[acyl-carrier-protein] dehydratase: fabZ.
28) trans-Hexadec-2-enoyl-[acp] <=> Hexadecanoyl-[acp]. Hexadecanoyl-[acp] + NAD+ <=> trans-Hexadec-2-enoyl-[acp] + NADH + H+ (R04969, EC 1.3.1.9). Catalysed by enoyl-[acyl-carrier protein] reductase / trans-2-enoyl-CoA reductase (NAD+): BM43_6471.

beta-Oxidation (module M00087, complete in this genome)
1) Palmitoyl-CoA <=> trans-Hexadec-2-enoyl-CoA. Palmitoyl-CoA + FAD <=> trans-Hexadec-2-enoyl-CoA + FADH2 (R01279, EC 1.3.8.7). Catalysed by acyl-CoA dehydrogenase: BM43_2916, BM43_365, BM43_5706, BM43_5880, BM43_78.
2) trans-Hexadec-2-enoyl-CoA <=> (S)-3-Hydroxyhexadecanoyl-CoA. (S)-3-Hydroxyhexadecanoyl-CoA <=> trans-Hexadec-2-enoyl-CoA + H2O (R04738, EC 4.2.1.17). Catalysed by enoyl-CoA hydratase: BM43_1871, BM43_5782.
3) (S)-3-Hydroxyhexadecanoyl-CoA <=> 3-Oxopalmitoyl-CoA. (S)-3-Hydroxyhexadecanoyl-CoA + NAD+ <=> 3-Oxopalmitoyl-CoA + NADH + H+ (R04737, EC 1.1.1.35). Catalysed by 3-hydroxyacyl-CoA dehydrogenase: BM43_1085, BM43_3692, BM43_922.
4) 3-Oxopalmitoyl-CoA <=> Tetradecanoyl-CoA + Acetyl-CoA. Tetradecanoyl-CoA + Acetyl-CoA <=> CoA + 3-Oxopalmitoyl-CoA (R03991, EC 2.3.1.16). Catalysed by acetyl-CoA acyltransferase: BM43_921.
5) Tetradecanoyl-CoA <=> trans-Tetradec-2-enoyl-CoA. Tetradecanoyl-CoA + FAD <=> trans-Tetradec-2-enoyl-CoA + FADH2 (R03990, EC 1.3.8.7). Catalysed by acyl-CoA dehydrogenase: BM43_2916, BM43_365, BM43_5706, BM43_5880, BM43_78.
6) trans-Tetradec-2-enoyl-CoA <=> (S)-3-Hydroxytetradecanoyl-CoA. (S)-3-Hydroxytetradecanoyl-CoA <=> trans-Tetradec-2-enoyl-CoA + H2O (R04740, EC 4.2.1.17). Catalysed by enoyl-CoA hydratase: BM43_1871, BM43_5782.
7) (S)-3-Hydroxytetradecanoyl-CoA <=> 3-Oxotetradecanoyl-CoA. (S)-3-Hydroxytetradecanoyl-CoA + NAD+ <=> 3-Oxotetradecanoyl-CoA + NADH (R04739, EC 1.1.1.35). Catalysed by 3-hydroxyacyl-CoA dehydrogenase: BM43_1085, BM43_3692, BM43_922.
8) 3-Oxotetradecanoyl-CoA <=> Lauroyl-CoA + Acetyl-CoA. Lauroyl-CoA + Acetyl-CoA <=> CoA + 3-Oxotetradecanoyl-CoA (R03858, EC 2.3.1.16). Catalysed by acetyl-CoA acyltransferase: BM43_921.
9) Lauroyl-CoA <=> 2-trans-Dodecenoyl-CoA. Lauroyl-CoA + FAD <=> 2-trans-Dodecenoyl-CoA + FADH2 (R03857, EC 1.3.8.7). Catalysed by acyl-CoA dehydrogenase: BM43_2916, BM43_365, BM43_5706, BM43_5880, BM43_78.
10) 2-trans-Dodecenoyl-CoA <=> (S)-3-Hydroxydodecanoyl-CoA. (S)-3-Hydroxydodecanoyl-CoA <=> 2-trans-Dodecenoyl-CoA + H2O (R04170, EC 4.2.1.17). Catalysed by enoyl-CoA hydratase: BM43_1871, BM43_5782.
11) (S)-3-Hydroxydodecanoyl-CoA <=> 3-Oxododecanoyl-CoA. (S)-3-Hydroxydodecanoyl-CoA + NAD+ <=> 3-Oxododecanoyl-CoA + NADH + H+ (R04741, EC 1.1.1.35). Catalysed by 3-hydroxyacyl-CoA dehydrogenase: BM43_1085, BM43_3692, BM43_922.
12) 3-Oxododecanoyl-CoA <=> Decanoyl-CoA + Acetyl-CoA. Decanoyl-CoA + Acetyl-CoA <=> CoA + 3-Oxododecanoyl-CoA (R04742, EC 2.3.1.16). Catalysed by acetyl-CoA acyltransferase: BM43_921.
13) Decanoyl-CoA <=> trans-Dec-2-enoyl-CoA. Decanoyl-CoA + FAD <=> trans-Dec-2-enoyl-CoA + FADH2 (R04754, EC 1.3.8.7). Catalysed by acyl-CoA dehydrogenase: BM43_2916, BM43_365, BM43_5706, BM43_5880, BM43_78.
14) trans-Dec-2-enoyl-CoA <=> (S)-Hydroxydecanoyl-CoA. (S)-Hydroxydecanoyl-CoA <=> trans-Dec-2-enoyl-CoA + H2O (R04744, EC 4.2.1.17). Catalysed by enoyl-CoA hydratase: BM43_1871, BM43_5782.
15) (S)-Hydroxydecanoyl-CoA <=> 3-Oxodecanoyl-CoA. (S)-Hydroxydecanoyl-CoA + NAD+ <=> 3-Oxodecanoyl-CoA + NADH + H+ (R04743, EC 1.1.1.35). Catalysed by 3-hydroxyacyl-CoA dehydrogenase: BM43_1085, BM43_3692, BM43_922.
16) 3-Oxodecanoyl-CoA <=> Octanoyl-CoA + Acetyl-CoA. Octanoyl-CoA + Acetyl-CoA <=> CoA + 3-Oxodecanoyl-CoA (R03778, EC 2.3.1.16). Catalysed by acetyl-CoA acyltransferase: BM43_921.
17) Octanoyl-CoA <=> trans-Oct-2-enoyl-CoA. Octanoyl-CoA + FAD <=> trans-Oct-2-enoyl-CoA + FADH2 (R03777, EC 1.3.8.7). Catalysed by acyl-CoA dehydrogenase: BM43_2916, BM43_365, BM43_5706, BM43_5880, BM43_78.
18) trans-Oct-2-enoyl-CoA <=> (S)-3-Hydroxyoctanoyl-CoA. (S)-3-Hydroxyoctanoyl-CoA <=> trans-Oct-2-enoyl-CoA + H2O (R04746, EC 4.2.1.17). Catalysed by enoyl-CoA hydratase: BM43_1871, BM43_5782.
19) (S)-3-Hydroxyoctanoyl-CoA <=> 3-Oxooctanoyl-CoA. (S)-3-Hydroxyoctanoyl-CoA + NAD+ <=> 3-Oxooctanoyl-CoA + NADH + H+ (R04745, EC 1.1.1.35). Catalysed by 3-hydroxyacyl-CoA dehydrogenase: BM43_1085, BM43_3692, BM43_922.
20) 3-Oxooctanoyl-CoA <=> Hexanoyl-CoA + Acetyl-CoA. Hexanoyl-CoA + Acetyl-CoA <=> CoA + 3-Oxooctanoyl-CoA (R04747, EC 2.3.1.16). Catalysed by acetyl-CoA acyltransferase: BM43_921.
21) Hexanoyl-CoA <=> trans-Hex-2-enoyl-CoA. Hexanoyl-CoA + FAD <=> trans-Hex-2-enoyl-CoA + FADH2 (R04751, EC 1.3.8.7). Catalysed by acyl-CoA dehydrogenase: BM43_2916, BM43_365, BM43_5706, BM43_5880, BM43_78.
22) trans-Hex-2-enoyl-CoA <=> (S)-Hydroxyhexanoyl-CoA. (S)-Hydroxyhexanoyl-CoA <=> trans-Hex-2-enoyl-CoA + H2O (R04749, EC 4.2.1.17). Catalysed by enoyl-CoA hydratase: BM43_1871, BM43_5782.
23) (S)-Hydroxyhexanoyl-CoA <=> 3-Oxohexanoyl-CoA. (S)-Hydroxyhexanoyl-CoA + NAD+ <=> 3-Oxohexanoyl-CoA + NADH + H+ (R04748, EC 1.1.1.35). Catalysed by 3-hydroxyacyl-CoA dehydrogenase: BM43_1085, BM43_3692, BM43_922.
24) 3-Oxohexanoyl-CoA <=> Butanoyl-CoA + Acetyl-CoA. Acetyl-CoA + Butanoyl-CoA <=> CoA + 3-Oxohexanoyl-CoA (R01177, EC 2.3.1.16, 2.3.1.9). Catalysed by acetyl-CoA C-acetyltransferase: BM43_1139, thlA (BM43_1210), BM43_3349, BM43_3578, BM43_3585, BM43_3690; acetyl-CoA acyltransferase: BM43_921.
25) Butanoyl-CoA <=> Crotonoyl-CoA. Butanoyl-CoA + FAD <=> FADH2 + Crotonoyl-CoA (R01175, EC 1.3.8.7). Catalysed by acyl-CoA dehydrogenase: BM43_2916, BM43_365, BM43_5706, BM43_5880, BM43_78.
26) Crotonoyl-CoA <=> (S)-3-Hydroxybutanoyl-CoA. (S)-3-Hydroxybutanoyl-CoA <=> Crotonoyl-CoA + H2O (R03026, EC 4.2.1.150, 4.2.1.17). Catalysed by enoyl-CoA hydratase: BM43_1871, BM43_5782; short-chain-enoyl-CoA hydratase: BM43_3996, BM43_6059.
27) (S)-3-Hydroxybutanoyl-CoA <=> Acetoacetyl-CoA. (S)-3-Hydroxybutanoyl-CoA + NAD+ <=> Acetoacetyl-CoA + NADH + H+ (R01975, EC 1.1.1.35). Catalysed by 3-hydroxyacyl-CoA dehydrogenase: BM43_1085, BM43_3692, BM43_922.
28) Acetoacetyl-CoA <=> Acetyl-CoA. 2 Acetyl-CoA <=> CoA + Acetoacetyl-CoA (R00238, EC 2.3.1.16, 2.3.1.9). Catalysed by acetyl-CoA C-acetyltransferase: BM43_1139, thlA, BM43_3349, BM43_3578, BM43_3585, BM43_3690; acetyl-CoA acyltransferase: BM43_921.

Citrate cycle (TCA cycle, Krebs cycle) (module M00009, complete in this genome)
1) Acetyl-CoA + Oxaloacetate <=> Citrate. Citrate + CoA <=> Acetyl-CoA + H2O + Oxaloacetate (R00351, EC 2.3.3.1, 2.3.3.5). Catalysed by citrate synthase: BM43_4057, gltA (BM43_5545), BM43_737; 2-methylcitrate synthase: BM43_6617.
2) Citrate <=> Isocitrate. Citrate <=> cis-Aconitate + H2O (R01325, EC 4.2.1.3). Catalysed by aconitate hydratase: acnA (BM43_3992), acnA (BM43_5556), acnA (BM43_6101); aconitate hydratase 2 / 2-methylisocitrate dehydratase: acnB (BM43_3286). Then: Isocitrate <=> cis-Aconitate + H2O (R01900, EC 4.2.1.3). Catalysed by aconitate hydratase: acnA; aconitate hydratase 2 / 2-methylisocitrate dehydratase: acnB. Alternatively: Citrate <=> Isocitrate (R01324, EC 4.2.1.3). Catalysed by aconitate hydratase: acnA; aconitate hydratase 2 / 2-methylisocitrate dehydratase: acnB.
3) Isocitrate <=> 2-Oxoglutarate. Isocitrate + NADP+ <=> Oxalosuccinate + NADPH + H+ (R01899, EC 1.1.1.42). Catalysed by isocitrate dehydrogenase: BM43_726, icd (BM43_727). Then: Oxalosuccinate <=> 2-Oxoglutarate + CO2 (R00268, EC 1.1.1.42). Catalysed by isocitrate dehydrogenase: BM43_726, icd. Alternatively: Isocitrate + NADP+ <=> 2-Oxoglutarate + CO2 + NADPH + H+ (R00267, EC 1.1.1.42). Catalysed by isocitrate dehydrogenase: BM43_726, icd.
4) 2-Oxoglutarate + Enzyme N6-(lipoyl)lysine => [Dihydrolipoyllysine-residue succinyltransferase] S-succinyldihydrolipoyllysine. 2-Oxoglutarate + Thiamin diphosphate <=> 3-Carboxy-1-hydroxypropyl-ThPP + CO2 (R00621, EC 1.2.4.2). Catalysed by 2-oxoglutarate dehydrogenase E1 component: sucA (BM43_3096), sucA (BM43_4418). Then: 3-Carboxy-1-hydroxypropyl-ThPP + Enzyme N6-(lipoyl)lysine <=> [Dihydrolipoyllysine-residue succinyltransferase] S-succinyldihydrolipoyllysine + Thiamin diphosphate (R03316, EC 1.2.4.2). Catalysed by 2-oxoglutarate dehydrogenase E1 component: sucA. Alternatively: 2-Oxoglutarate + Enzyme N6-(lipoyl)lysine <=> [Dihydrolipoyllysine-residue succinyltransferase] S-succinyldihydrolipoyllysine + CO2 (R01700, EC 1.2.4.2). Catalysed by 2-oxoglutarate dehydrogenase E1 component: sucA.
5) [Dihydrolipoyllysine-residue succinyltransferase] S-succinyldihydrolipoyllysine => Succinyl-CoA + Enzyme N6-(dihydrolipoyl)lysine. Succinyl-CoA + Enzyme N6-(dihydrolipoyl)lysine <=> CoA + [Dihydrolipoyllysine-residue succinyltransferase] S-succinyldihydrolipoyllysine (R02570, EC 2.3.1.61). Catalysed by 2-oxoglutarate dehydrogenase E2 component (dihydrolipoamide succinyltransferase): sucB (BM43_3097).
6) Enzyme N6-(dihydrolipoyl)lysine <=> Enzyme N6-(lipoyl)lysine. Enzyme N6-(dihydrolipoyl)lysine + NAD+ <=> Enzyme N6-(lipoyl)lysine + NADH + H+ (R07618, EC 1.8.1.4). Catalysed by dihydrolipoyl dehydrogenase: lpdA (BM43_257), lpdA (BM43_3098), lpdV (BM43_7062).
7) Succinyl-CoA <=> Succinate. ATP + Succinate + CoA <=> ADP + Orthophosphate + Succinyl-CoA (R00405, EC 6.2.1.5). Catalysed by succinyl-CoA synthetase alpha subunit: sucD (BM43_838); succinyl-CoA synthetase beta subunit: sucC (BM43_839). Alternatively: Succinyl-CoA + Acetate <=> Acetyl-CoA + Succinate (R10343, EC 2.8.3.18). Catalysed by succinyl-CoA:acetate CoA-transferase: BM43_5363.
8) Succinate <=> Fumarate. Quinone + Succinate <=> Hydroquinone + Fumarate (R02164, EC 1.3.5.1). Catalysed by succinate dehydrogenase flavoprotein subunit: sdhA (BM43_5548); succinate dehydrogenase iron-sulfur subunit: BM43_5547; succinate dehydrogenase cytochrome b subunit: sdhC (BM43_5550); succinate dehydrogenase membrane anchor subunit: sdhD (BM43_5549).
9) Fumarate <=> (S)-Malate. (S)-Malate <=> Fumarate + H2O (R01082, EC 4.2.1.2). Catalysed by fumarate hydratase, class I: BM43_324; fumarate hydratase subunit alpha: BM43_3924; fumarate hydratase subunit beta: BM43_3923; fumarate hydratase, class II: fumC (BM43_2389).
10) (S)-Malate <=> Oxaloacetate. (S)-Malate + NAD+ <=> Oxaloacetate + NADH + H+ (R00342, EC 1.1.1.37). Catalysed by malate dehydrogenase: mdh (BM43_5552), mdh (BM43_6505).

Tetrahydrofolate biosynthesis, GTP => THF (module M00126, complete in this genome)
1) GTP <=> Formamidopyrimidine nucleoside triphosphate. GTP + H2O <=> Formamidopyrimidine nucleoside triphosphate (R00428, EC 3.5.4.16). Catalysed by GTP cyclohydrolase IA: folE (BM43_6892); GTP cyclohydrolase IB: folE2 (BM43_5802), BM43_6932.
2) Formamidopyrimidine nucleoside triphosphate <=> 2,5-Diaminopyrimidine nucleoside triphosphate. Formamidopyrimidine nucleoside triphosphate + H2O <=> 2,5-Diaminopyrimidine nucleoside triphosphate + Formate (R05046, EC 3.5.4.16). Catalysed by GTP cyclohydrolase IA: folE; GTP cyclohydrolase IB: folE2, BM43_6932.
3) 2,5-Diaminopyrimidine nucleoside triphosphate <=> 2,5-Diamino-6-(5'-triphosphoryl-3',4'-trihydroxy-2'-oxopentyl)-amino-4-oxopyrimidine (R05048, EC 3.5.4.16). Catalysed by GTP cyclohydrolase IA: folE; GTP cyclohydrolase IB: folE2, BM43_6932.
4) 2,5-Diamino-6-(5'-triphosphoryl-3',4'-trihydroxy-2'-oxopentyl)-amino-4-oxopyrimidine <=> 7,8-Dihydroneopterin 3'-triphosphate. 7,8-Dihydroneopterin 3'-triphosphate + H2O <=> 2,5-Diamino-6-(5'-triphosphoryl-3',4'-trihydroxy-2'-oxopentyl)-amino-4-oxopyrimidine (R04639, EC 3.5.4.16). Catalysed by GTP cyclohydrolase IA: folE; GTP cyclohydrolase IB: folE2, BM43_6932.
5) 7,8-Dihydroneopterin 3'-triphosphate <=> Dihydroneopterin phosphate. 7,8-Dihydroneopterin 3'-triphosphate + H2O <=> Dihydroneopterin phosphate + Diphosphate (R04638, EC 3.6.1.67). Catalysed by dihydroneopterin triphosphate diphosphatase: BM43_926.
6) Dihydroneopterin phosphate <=> 7,8-Dihydroneopterin. Reaction R04621. No gene is listed for this step.
7) 7,8-Dihydroneopterin <=> 6-(Hydroxymethyl)-7,8-dihydropterin. 7,8-Dihydroneopterin <=> Glycolaldehyde + 6-(Hydroxymethyl)-7,8-dihydropterin (R03504, EC 4.1.2.25). Catalysed by 7,8-dihydroneopterin aldolase/epimerase/oxygenase: BM43_1180, BM43_4314.
8) 6-(Hydroxymethyl)-7,8-dihydropterin <=> 6-Hydroxymethyl-7,8-dihydropterin diphosphate. ATP + 6-(Hydroxymethyl)-7,8-dihydropterin <=> AMP + 6-Hydroxymethyl-7,8-dihydropterin diphosphate (R03503, EC 2.7.6.3). Catalysed by 2-amino-4-hydroxy-6-hydroxymethyldihydropteridine diphosphokinase: folK (BM43_2070).
9) From the product of step 7: 6-(Hydroxymethyl)-7,8-dihydropterin <=> Dihydropteroate. 6-(Hydroxymethyl)-7,8-dihydropterin + 4-Aminobenzoate <=> Dihydropteroate + H2O (R03066, EC 2.5.1.15). Catalysed by dihydropteroate synthase: folP (BM43_2677).
10) From the product of step 8: 6-Hydroxymethyl-7,8-dihydropterin diphosphate <=> Dihydropteroate. 6-Hydroxymethyl-7,8-dihydropterin diphosphate + 4-Aminobenzoate <=> Diphosphate + Dihydropteroate (R03067, EC 2.5.1.15). Catalysed by dihydropteroate synthase: folP.
11) Dihydropteroate <=> Dihydrofolate. ATP + Dihydropteroate + L-Glutamate <=> ADP + Orthophosphate + Dihydrofolate (R02237, EC 6.3.2.12, 6.3.2.17). Catalysed by dihydrofolate synthase / folylpolyglutamate synthase: folC (BM43_5527).
12) Dihydrofolate <=> Tetrahydrofolate. Tetrahydrofolate + NAD+ <=> Dihydrofolate + NADH + H+ (R00936, EC 1.5.1.3). Catalysed by dihydrofolate reductase: dfrA (BM43_2378), BM43_3338. Alternatively: Tetrahydrofolate + NADP+ <=> Dihydrofolate + NADPH + H+ (R00939, EC 1.5.1.3). Catalysed by dihydrofolate reductase: dfrA, BM43_3338.

De novo purine biosynthesis, PRPP + glutamine => IMP (module M00048, complete in this genome)
1) 5-Phospho-alpha-D-ribose 1-diphosphate + L-Glutamine <=> 5-Phosphoribosylamine. 5-Phosphoribosylamine + Diphosphate + L-Glutamate <=> L-Glutamine + 5-Phospho-alpha-D-ribose 1-diphosphate + H2O (R01072, EC 2.4.2.14). Catalysed by amidophosphoribosyltransferase: purF (BM43_5524).
2) 5-Phosphoribosylamine <=> 5'-Phosphoribosylglycinamide. ATP + 5-Phosphoribosylamine + Glycine <=> ADP + Orthophosphate + 5'-Phosphoribosylglycinamide (R04144, EC 6.3.4.13). Catalysed by phosphoribosylamine---glycine ligase: purD (BM43_432).
3) 5'-Phosphoribosylglycinamide <=> 5'-Phosphoribosyl-N-formylglycinamide. 10-Formyltetrahydrofolate + 5'-Phosphoribosylglycinamide <=> Tetrahydrofolate + 5'-Phosphoribosyl-N-formylglycinamide (R04325, EC 2.1.2.2). Catalysed by phosphoribosylglycinamide formyltransferase 1: purN (BM43_710). Alternatively: Formate + ATP + 5'-Phosphoribosylglycinamide <=> ADP + Orthophosphate + 5'-Phosphoribosyl-N-formylglycinamide (R06974, EC 6.3.1.21). Catalysed by phosphoribosylglycinamide formyltransferase 2: purT (BM43_522).
4) 5'-Phosphoribosyl-N-formylglycinamide <=> 2-(Formamido)-N1-(5'-phosphoribosyl)acetamidine. ATP + 5'-Phosphoribosyl-N-formylglycinamide + L-Glutamine + H2O <=> ADP + Orthophosphate + 2-(Formamido)-N1-(5'-phosphoribosyl)acetamidine + L-Glutamate (R04463, EC 6.3.5.3). Catalysed by phosphoribosylformylglycinamidine synthase: purL (BM43_3702).
5) 2-(Formamido)-N1-(5'-phosphoribosyl)acetamidine <=> Aminoimidazole ribotide. ATP + 2-(Formamido)-N1-(5'-phosphoribosyl)acetamidine <=> ADP + Orthophosphate + Aminoimidazole ribotide (R04208, EC 6.3.3.1). Catalysed by phosphoribosylformylglycinamidine cyclo-ligase: purM (BM43_2074).
6) Aminoimidazole ribotide <=> 5-Carboxyamino-1-(5-phospho-D-ribosyl)imidazole. ATP + Aminoimidazole ribotide + HCO3- <=> ADP + Orthophosphate + 5-Carboxyamino-1-(5-phospho-D-ribosyl)imidazole (R07404, EC 6.3.4.18). Catalysed by 5-(carboxyamino)imidazole ribonucleotide synthase: purK (BM43_817).
7) 5-Carboxyamino-1-(5-phospho-D-ribosyl)imidazole <=> 1-(5-Phospho-D-ribosyl)-5-amino-4-imidazolecarboxylate (R07405, EC 5.4.99.18). Catalysed by 5-(carboxyamino)imidazole ribonucleotide mutase: purE (BM43_818).
8) 1-(5-Phospho-D-ribosyl)-5-amino-4-imidazolecarboxylate <=> 1-(5'-Phosphoribosyl)-5-amino-4-(N-succinocarboxamide)-imidazole. ATP + 1-(5-Phospho-D-ribosyl)-5-amino-4-imidazolecarboxylate + L-Aspartate <=> ADP + Orthophosphate + 1-(5'-Phosphoribosyl)-5-amino-4-(N-succinocarboxamide)-imidazole (R04591, EC 6.3.2.6). Catalysed by phosphoribosylaminoimidazole-succinocarboxamide synthase: purC (BM43_819).
9) 1-(5'-Phosphoribosyl)-5-amino-4-(N-succinocarboxamide)-imidazole <=> 1-(5'-Phosphoribosyl)-5-amino-4-imidazolecarboxamide. 1-(5'-Phosphoribosyl)-5-amino-4-(N-succinocarboxamide)-imidazole <=> Fumarate + 1-(5'-Phosphoribosyl)-5-amino-4-imidazolecarboxamide (R04559, EC 4.3.2.2). Catalysed by adenylosuccinate lyase: purB (BM43_1983).
10) 1-(5'-Phosphoribosyl)-5-amino-4-imidazolecarboxamide <=> 1-(5'-Phosphoribosyl)-5-formamido-4-imidazolecarboxamide. 10-Formyltetrahydrofolate + 1-(5'-Phosphoribosyl)-5-amino-4-imidazolecarboxamide <=> Tetrahydrofolate + 1-(5'-Phosphoribosyl)-5-formamido-4-imidazolecarboxamide (R04560, EC 2.1.2.3). Catalysed by phosphoribosylaminoimidazolecarboxamide formyltransferase / IMP cyclohydrolase: purH (BM43_2007).
11) 1-(5'-Phosphoribosyl)-5-formamido-4-imidazolecarboxamide <=> IMP. IMP + H2O <=> 1-(5'-Phosphoribosyl)-5-formamido-4-imidazolecarboxamide (R01127, EC 3.5.4.10). Catalysed by phosphoribosylaminoimidazolecarboxamide formyltransferase / IMP cyclohydrolase: purH.

Pentose phosphate pathway (Pentose phosphate cycle) (module M00004, complete in this genome)
1) beta-D-Glucose 6-phosphate <=> D-Glucono-1,5-lactone 6-phosphate. beta-D-Glucose 6-phosphate + NADP+ <=> D-Glucono-1,5-lactone 6-phosphate + NADPH + H+ (R02736, EC 1.1.1.363, 1.1.1.49). Catalysed by glucose-6-phosphate 1-dehydrogenase: zwf (BM43_2260), zwf (BM43_3783), zwf (BM43_5244). Alternatively: beta-D-Glucose 6-phosphate + NAD+ <=> D-Glucono-1,5-lactone 6-phosphate + NADH + H+ (R10907, EC 1.1.1.363). Catalysed by glucose-6-phosphate 1-dehydrogenase: zwf.
2) D-Glucono-1,5-lactone 6-phosphate <=> 6-Phospho-D-gluconate. D-Glucono-1,5-lactone 6-phosphate + H2O <=> 6-Phospho-D-gluconate (R02035, EC 3.1.1.31). Catalysed by 6-phosphogluconolactonase: pgl (BM43_2259); 6-phosphogluconolactonase: BM43_267, BM43_2906, BM43_3417, BM43_3991, BM43_4356, BM43_4827, BM43_525, BM43_6102.
3) 6-Phospho-D-gluconate <=> D-Ribulose 5-phosphate. 6-Phospho-D-gluconate + NADP+ <=> D-Ribulose 5-phosphate + CO2 + NADPH + H+ (R01528, EC 1.1.1.44). Catalysed by 6-phosphogluconate dehydrogenase: gnd (BM43_5564). Alternatively: 6-Phospho-D-gluconate + NAD+ <=> D-Ribulose 5-phosphate + CO2 + NADH + H+ (R10221, EC 1.1.1.343). Catalysed by 6-phosphogluconate dehydrogenase: gnd.
4) D-Ribulose 5-phosphate <=> D-Xylulose 5-phosphate (R01529, EC 5.1.3.1). Catalysed by ribulose-phosphate 3-epimerase: rpe (BM43_1864).
5) From the product of step 3: D-Ribulose 5-phosphate <=> D-Ribose 5-phosphate. D-Ribose 5-phosphate <=> D-Ribulose 5-phosphate (R01056, EC 5.3.1.6). Catalysed by ribose 5-phosphate isomerase A: rpiA (BM43_3139).
6) D-Ribose 5-phosphate + D-Xylulose 5-phosphate <=> Sedoheptulose 7-phosphate + D-Glyceraldehyde 3-phosphate. Sedoheptulose 7-phosphate + D-Glyceraldehyde 3-phosphate <=> D-Ribose 5-phosphate + D-Xylulose 5-phosphate (R01641, EC 2.2.1.1). Catalysed by transketolase: tkt (BM43_1962), BM43_2772, BM43_2773, BM43_2806, BM43_2807, tkt (BM43_5315).
7) Sedoheptulose 7-phosphate + D-Glyceraldehyde 3-phosphate <=> D-Erythrose 4-phosphate + D-Fructose 6-phosphate (R08575, EC 2.2.1.2). Catalysed by transaldolase: tal (BM43_538).
8) D-Erythrose 4-phosphate + D-Xylulose 5-phosphate <=> D-Fructose 6-phosphate + D-Glyceraldehyde 3-phosphate. D-Fructose 6-phosphate + D-Glyceraldehyde 3-phosphate <=> D-Erythrose 4-phosphate + D-Xylulose 5-phosphate (R01067, EC 2.2.1.1). Catalysed by transketolase: tkt, BM43_2772, BM43_2773, BM43_2806, BM43_2807.
9) D-Fructose 6-phosphate <=> alpha-D-Glucose 6-phosphate. alpha-D-Glucose 6-phosphate <=> D-Fructose 6-phosphate (R13199, EC 5.3.1.9). Catalysed by glucose-6-phosphate isomerase: BM43_3705.
10) alpha-D-Glucose 6-phosphate <=> beta-D-Glucose 6-phosphate (R02739, EC 5.3.1.9). Catalysed by glucose-6-phosphate isomerase: BM43_3705.

Valine/isoleucine biosynthesis, pyruvate => valine / 2-oxobutanoate => isoleucine (module M00019, complete in this genome)
1) Pyruvate <=> (S)-2-Acetolactate. (S)-2-Acetolactate + CO2 <=> 2 Pyruvate (R00226, EC 2.2.1.6). Catalysed by acetolactate synthase I/II/III large subunit: BM43_1508, ilvB (BM43_402), BM43_4781, BM43_5897; acetolactate synthase I/III small subunit: ilvN (BM43_401).
2) (S)-2-Acetolactate <=> 3-Hydroxy-3-methyl-2-oxobutanoic acid (R05071, EC 1.1.1.86). Catalysed by ketol-acid reductoisomerase: ilvC (BM43_400).
3) 3-Hydroxy-3-methyl-2-oxobutanoic acid => (R)-2,3-Dihydroxy-3-methylbutanoate. (R)-2,3-Dihydroxy-3-methylbutanoate + NADP+ <=> 3-Hydroxy-3-methyl-2-oxobutanoic acid + NADPH + H+ (R04440, EC 1.1.1.86). Catalysed by ketol-acid reductoisomerase: ilvC.
Alternative to steps 2-3: (S)-2-Acetolactate => (R)-2,3-Dihydroxy-3-methylbutanoate. (R)-2,3-Dihydroxy-3-methylbutanoate + NADP+ <=> (S)-2-Acetolactate + NADPH + H+ (R04439, EC 1.1.1.86). Catalysed by ketol-acid reductoisomerase: ilvC.
4) (R)-2,3-Dihydroxy-3-methylbutanoate <=> 3-Methyl-2-oxobutanoic acid. (R)-2,3-Dihydroxy-3-methylbutanoate <=> 3-Methyl-2-oxobutanoic acid + H2O (R04441, EC 4.2.1.9). Catalysed by dihydroxy-acid dehydratase: ilvD (BM43_3701), ilvD (BM43_657).
5) 3-Methyl-2-oxobutanoic acid <=> L-Valine. L-Valine + 2-Oxoglutarate <=> 3-Methyl-2-oxobutanoic acid + L-Glutamate (R01214, EC 2.6.1.42). Catalysed by branched-chain amino acid aminotransferase: ilvE (BM43_7069), ilvE (BM43_7247).
